Exchange and demand reactions in an organism or community that the file does not name
Subsystem of Psimiae_withATPM (gestrellaa/p_simiae_modeling), a genome-scale metabolic model of an organism or community that the file does not name. It holds 166 reactions.

Boundary reactions, extracellular space, both ways: L-Leucine; Urea; Malonate; Calomide; Deoxyadenosine; Fe(III)dicitrate; L-Methionine S-oxide; Anthranilate; L-Cystine; Heme; L-Isoleucine; Nicotinamide ribonucleotide; Cl-; Butyrate; D-Mannose; Enterobactin; H+; Cu2+; Sucrose; Allantoin; D-Glucose; L-Alanine; Maltohexaose; Galactose; Cytosine; Arsenite; L-Serine; Carnitine; CO2; PAN; D-Alanine; Folate; MOPS; D-Fructose; L-Methionine; Methanol; D-Mannitol; Fe-enterochlin; Nitrite; L-Tyrosine; Pb; Ca2+; Salicin; Citrate; D-Galactonate; Acetoacetate; Sulfate; Uridine; Taurine; Ursin; Gly-Cys; Putrescine; GLUM; L-Arabinose; BIOT; Ni2+; D-Serine; Co2+; O2; H2S2O3; L-Inositol; L-Lactate; 2-Oxoglutarate; fe3; L-Valine; XAN; Itaconate; Palmitate; GABA; L-Phenylalanine; N-Acetyl-D-glucosamine; 4-Hydroxybenzoate; L-Arginine; Uracil; Ubiquinol-8; Myristic acid; Glycerol-3-phosphate; Cytidine; Phosphate; Dulcose; Ubiquinone-8; L-Glutamine; Xylose; L-Cysteate; K+; ethanesulfonate; Hg2+; methanesulfonate; Pyridoxal; Adenine; Choline; NH3; Guanosine; Thiamin; Succinate; L-Threonine; Maltose; D-Ribose; L-Asparagine; L-methionine R-oxide; D-Glucarate; D-Galacturonate; Aminoethanol; L-Proline; Glycerol; Nitrate; Mg; Phosphonate; S-Adenosyl-L-methionine; Amylotriose; L-Cysteine; hexanesulfonate; Fumarate; Niacin; TRHL; D-Methionine; Riboflavin; Na+; Cyanate; Sulfoacetate; L-Lysine; L-Aspartate; D-Malate; Zn2+; Sorbitol; PPi; (R)-3-Hydroxybutanoate; Mn2+; Thymidine; Vitamin B12; Cbl; ocdca; Cd2+; Fe2+; Glucuronate; L-Tryptophan; H2O; Cys-Gly; butanesulfonate; L-Glutamate; Isethionate; Ornithine; L-Histidine; Ala-Ala; L-Malate; BET; Spermidine; Inosine; Glycine; GLCN.

Boundary reactions, extracellular space, both ways: D-glucose-6-phosphate; D-Lactate; Pyruvate; Formate; Xylitol; Glycolate; Oxalate; Ethanol; gly-glu-L; Citrulline; Adenosine; Thymine; octanoate.

Boundary reactions, cytosol, leaves the system: S-Adenosyl-4-methylthio-2-oxobutanoate; Biomass; glycogen(n-1).